Beta-alanine metabolism in Acinetobacter baumannii NIPH 1669
Subsystem of AGORA2 Acinetobacter baumannii NIPH 1669, a genome-scale metabolic model of Acinetobacter baumannii NIPH 1669, version 2.01. It holds 5 reactions and 8 genes.

1. Aminobutyraldehyde Dehydrogenase (ABUTD), EC 1.2.1.-, 1.2.1.19, 1.2.1.3
   4-Aminobutanal + H2O + NAD+ → 4-Aminobutanoate + 2 H+ + NADH  (cytosol)
   Genes: (F983_RS17445 or F983_RS16365 or F983_RS14995 or F983_RS09135 or F983_RS10970) or F983_RS16405

2. 4-Aminobutyraldehyde:nad[c]+ oxidoreductase (ABUTR), EC 1.2.1.3
   4-Aminobutanal + H2O + NADP+ ⇌ 4-Aminobutanoate + 2 H+ + NADPH  (cytosol)
   Genes: F983_RS14995 or F983_RS16365 or F983_RS09135 or F983_RS10970 or F983_RS17445

3. Aspartate 1-Decarboxylase (ASP1DC), EC 4.1.1.11, 4.1.1.15
   L-aspartate + H+ → beta-alanine + CO2  (cytosol)
   Genes: 1217643.3.2832.peg

4. B-alanine-pyruvate aminotransferase (APATr), EC 2.6.1.18
   beta-alanine + Pyruvate ⇌ L-alanine + 3-oxopropanoate  (cytosol)
   Genes: F983_RS10300

5. Beta-Aminopropion Aldehyde:NAD+ Oxidoreductase (BAMPPALDOX)
   beta-Aminopropion aldehyde + H2O + NAD+ → beta-alanine + 2 H+ + NADH  (cytosol)
   Genes: F983_RS16365 or F983_RS14995 or F983_RS09135 or F983_RS10970 or F983_RS17445

Genes: F983_RS17445, F983_RS16365, F983_RS14995, F983_RS09135, F983_RS10970, F983_RS16405, F983_RS10300, 1217643.3.2832.peg